1408268.58 (emmamglass/PATHGENN): Tyrosine metabolism
Organism: Corynebacterium ulcerans FRC58
6 reactions and 5 genes.
The model file names no subsystems; reactions are grouped by the subsystem or pathway that their identifiers have in BiGG, VMH, KEGG or MetaCyc, so a group may be only a fragment of its pathway.
Identifiers like cuq:Cul210931_0208 are KEGG genes, often of other species, which seem to stand in for this genome's matching genes.

1. 3-Fumarylpyruvate Fumarylhydrolase, EC 3.7.1.-, 3.7.1.20, 3.7.1.5
   3-Fumarylpyruvate + H2O → Pyruvate + H+ + Fumarate  (cytosol)
   Genes: cuq:Cul210931_0208

2. 3,4-Dihydroxy-L-Phenylalanine:Oxygen 4,5-Oxidoreductase (Recyclizing), EC 1.13.11.-, 1.13.11.29
   L-Dopa + O2 → 4-(L-Alanin-3-yl)-2-hydroxy-cis,cis-muconate 6-semialdehyde + H+  (cytosol)
   Genes: mtv:RVBD_0781

3. 3,4-Dihydroxyphenylglycolaldehyde Reductase, EC 1.1.1.1
   3,4-Dihydroxymandelaldehyde + NADH + H+ ⇌ 3,4-Dihydroxyphenylethyleneglycol + NAD  (cytosol)
   Genes: nzo:SAMEA4504057_0298 or cuz:Cul05146_2087

4. 5-Oxopent-3-ene-1,2,5-tricarboxylate carboxy-lyase, EC 4.1.1.68
   5-Carboxy-2-oxohept-3-enedioate + H+ → 2-Hydroxyhepta-2,4-dienedioate + CO2  (cytosol)
   Genes: sti:Sthe_2803

5. rxn02885, EC 5.3.2.M1, 5.3.3.-
   2-Oxohept-3-enedioate ⇌ 2-Hydroxyhepta-2,4-dienedioate  (cytosol)
   Genes: sti:Sthe_2803

6. L-Tyrosine Ammonia-Lyase (Trans-P-Hydroxycinnamate-Forming), EC 4.3.1.23, 4.3.1.25
   L-Tyrosine → 4-Coumarate + NH3  (cytosol)

Genes: cuq:Cul210931_0208, mtv:RVBD_0781, nzo:SAMEA4504057_0298, cuz:Cul05146_2087, sti:Sthe_2803